83332.12 (emmamglass/ProbioticsAndWomensHealth): phytyl diphosphate biosynthesis
Organism: Mycobacterium tuberculosis H37Rv
3 reactions and 1 gene.
The model file names no subsystems; reactions are grouped by the subsystem or pathway that their identifiers have in BiGG, VMH, KEGG or MetaCyc, so a group may be only a fragment of its pathway.
The model names genes by KEGG entries, such as amv:ACMV_18910. These are probably homologs, not this organism's own genes.

reaction | equation | compartment | EC | gene rule | PMID
RXN-7658 | NADPH + H+ + Geranylgeranyl diphosphate <=> Dihydrogeranylgeranyl diphosphate + NADP | cytosol | 1.3.1.- | amv:ACMV_18910 | -
RXN-7659 | NADPH + H+ + Dihydrogeranylgeranyl diphosphate <=> NADP + Tetrahydrogeranylgeranyl diphosphate | cytosol | 1.3.1.- | amv:ACMV_18910 | -
RXN-7660 | Tetrahydrogeranylgeranyl diphosphate + NADPH + H+ <=> NADP + Phytyl diphosphate | cytosol | 1.3.1.- | amv:ACMV_18910 | -